SRR9221948.asm1 (Gibbons-Lab/2021_microbiome_course_data): Metabolite Repair
Organism: an organism or community that the file does not name
8 reactions and 2 genes.
The model file names no subsystems; reactions are grouped by the subsystem or pathway that their identifiers have in BiGG, VMH, KEGG or MetaCyc, so a group may be only a fragment of its pathway.

1. NADH hydratase (NADHHR)
   H2O + Nicotinamide adenine dinucleotide - reduced → (R)-NADHX  (cytosol)
   Genes: k141_50_55 (can also be spontaneous)

2. NADHX epimerase (NADHXE)
   Adenosine 5'-(3-{5-[(2S)-5-carbamoyl-2-hydroxy-3,4-dihydropyridin-1-yl]-5-deoxy-?-D-ribofuranosyl} dihydrogen diphosphate) ⇌ (R)-NADHX  (cytosol)
   Genes: k141_52_91

3. NADH hydratase (NADHHS)
   H2O + Nicotinamide adenine dinucleotide - reduced → Adenosine 5'-(3-{5-[(2S)-5-carbamoyl-2-hydroxy-3,4-dihydropyridin-1-yl]-5-deoxy-?-D-ribofuranosyl} dihydrogen diphosphate)  (cytosol)
   Genes: k141_50_55 (can also be spontaneous)

4. NADHX dehydratase (NADHXD)
   ADP + Adenosine 5'-(3-{5-[(2S)-5-carbamoyl-2-hydroxy-3,4-dihydropyridin-1-yl]-5-deoxy-?-D-ribofuranosyl} dihydrogen diphosphate) → AMP + H+ + Nicotinamide adenine dinucleotide - reduced + Phosphate  (cytosol)
   Genes: k141_52_91

5. NADPH hydratase (NADPHHR)
   H2O + Nicotinamide adenine dinucleotide phosphate - reduced → (R)-NADPHX  (cytosol)
   Genes: k141_50_55 (can also be spontaneous)

6. NADPHX epimerase (NADPHXE)
   (R)-NADPHX ⇌ (S)-NADPHX  (cytosol)
   Genes: k141_52_91

7. NADPHX dehydratase (NADPHXD)
   ADP + (S)-NADPHX → AMP + H+ + Nicotinamide adenine dinucleotide phosphate - reduced + Phosphate  (cytosol)
   Genes: k141_52_91

8. NADPH hydratase (NADPHHS)
   H2O + Nicotinamide adenine dinucleotide phosphate - reduced → (S)-NADPHX  (cytosol)
   Genes: k141_50_55 (can also be spontaneous)